Methionine Metabolism in an organism or community that the file does not name
Subsystem of pelargonidin_model (AndrasHartmann/OptPipe), a genome-scale metabolic model of an organism or community that the file does not name. It holds 9 reactions and 9 genes.

reaction | equation | compartment | EC | gene rule | PMID
metX | Acetyl-CoA + L-Homoserine → Coenzyme A + O Acetyl L homoserine C6H11NO4 | cytoplasm | - | metX | -
metB | L-Cysteine + O Acetyl L homoserine C6H11NO4 → H+ + Acetate + L-Cystathionine | cytoplasm | - | metB | -
aecD | H2O + L-Cystathionine ⇌ Pyruvate + Ammonia + L-Homocysteine | cytoplasm | - | metC | -
metH | 5-Methyltetrahydrofolate + L-Homocysteine ⇌ 5,6,7,8-Tetrahydrofolate + L-Methionine | cytoplasm | - | metH | -
metK | ATP C10H12N5O13P3 + H2O + L-Methionine → 2 H+ + Phosphate + Diphosphate + S-Adenosyl-L-methionine | cytoplasm | - | metK | -
sahH | H2O + S-Adenosyl-L-homocysteine ⇌ Adenosine + L-Homocysteine | cytoplasm | - | ahcY | -
metY | Hydrogen sulfide + O Acetyl L homoserine C6H11NO4 → H+ + Acetate + L-Homocysteine | cytoplasm | - | metY | -
metB_2: metB 2 | O Acetyl L homoserine C6H11NO4 + hcys → Acetate + hma | cytoplasm | - | metB_2 | -
aecD_2: aecD 2 | H2O + hma → Ammonia + 2-Oxobutanoate + hcys | cytoplasm | - | aecD_2 | -

Genes: metH, metC, metB, metX, metY, ahcY, metK, metB_2, aecD_2